Glyoxylate and dicarboxylate metabolism in an organism or community that the file does not name
Subsystem of Aliivibrio_sp_A31_bc75_testmultiplegenomes (TheMEMOLab/SalmonMicrobialGenomeAtlas_SMGA), a genome-scale metabolic model of an organism or community that the file does not name. It holds 7 reactions and 7 genes.

1. Formate Dehydrogenase (FDH), EC 1.2.1.2
   Formate + NAD+ → CO2 + NADH  (cytosol)
   Genes: Aliivibrio_sp._A31_bc75__testmultiplegenomes.RAST.CDS.429

2. Glyoxylate synthase, reversible (GLXS)
   CoA + H+ + L-malate ⇌ Acetyl-CoA + glyoxylate + H2O  (cytosol)
   Genes: Aliivibrio_sp._A31_bc75__testmultiplegenomes.RAST.CDS.2475

3. Glyoxylate Oxidase (GLXO1)
   glyoxylate + H2O + NAD+ → 2 H+ + NADH + oxalate(2-)  (cytosol)
   Genes: Aliivibrio_sp._A31_bc75__testmultiplegenomes.RAST.CDS.760 or Aliivibrio_sp._A31_bc75__testmultiplegenomes.RAST.CDS.22

4. Glycolate dehydrogenase (NAD) (GLYCLTDx), EC 1.1.1.26, 1.1.1.29, 1.1.1.79
   glyoxylate + H+ + NADH → glycolate + NAD+  (cytosol)
   Genes: Aliivibrio_sp._A31_bc75__testmultiplegenomes.RAST.CDS.2047

5. Phosphoglycolate Phosphatase (PGLYCP), EC 3.1.3.18
   2-phosphonatoglycolate(3-) + H2O → glycolate + phosphate  (cytosol)
   Genes: Aliivibrio_sp._A31_bc75__testmultiplegenomes.RAST.CDS.2172

6. tartronate semialdehyde reductase irreversible (TRSAR)
   2-Hydroxy-3-oxopropanoate + H+ + NADH → D-glycerate + NAD+  (cytosol)
   Genes: Aliivibrio_sp._A31_bc75__testmultiplegenomes.RAST.CDS.4031

7. tartronate semialdehyde reductase, NADP (TRSARry)
   2-Hydroxy-3-oxopropanoate + H+ + NADPH ⇌ D-glycerate + NADP+  (cytosol)
   Genes: Aliivibrio_sp._A31_bc75__testmultiplegenomes.RAST.CDS.4031

Genes: Aliivibrio_sp._A31_bc75__testmultiplegenomes.RAST.CDS.429, Aliivibrio_sp._A31_bc75__testmultiplegenomes.RAST.CDS.760, Aliivibrio_sp._A31_bc75__testmultiplegenomes.RAST.CDS.22, Aliivibrio_sp._A31_bc75__testmultiplegenomes.RAST.CDS.2475, Aliivibrio_sp._A31_bc75__testmultiplegenomes.RAST.CDS.2047, Aliivibrio_sp._A31_bc75__testmultiplegenomes.RAST.CDS.2172, Aliivibrio_sp._A31_bc75__testmultiplegenomes.RAST.CDS.4031